One subsystem of 2702.331 (emmamglass/bacterialvaginosis_interactions), a genome-scale metabolic model of Gardnerella vaginalis: 4 reactions and 5 genes.
The model file names no subsystems; reactions are grouped by the subsystem or pathway that their identifiers have in BiGG, VMH, KEGG or MetaCyc, so a group may be only a fragment of its pathway.
Identifiers like lagg:B0E33_10030 are KEGG genes, often of other species, which seem to stand in for this genome's matching genes.

reaction | equation | compartment | EC | gene rule | PMID
Acylamide aminohydrolase | Benzamide + H2O -> Benzoate + NH3 | cytosol | 3.5.1.4 | lagg:B0E33_10030 or vei:Veis_0353 | -
vanillin:NAD oxidoreductase | Vanillin + H2O + NAD <-> Vanillate + NADH + 2 H+ | cytosol | 1.2.1.67 | phr:C6569_00880 or pstg:E8M01_18255 | -
nitrosobenzene:NADP+ oxidoreductase | Nitrobenzol + NADPH + H+ <-> Nitrosobenzene + H2O + NADP | cytosol | 1.7.1.- | ag:AAK26512 | -
hydroxylaminobenzene:NADP+ oxidoreductase | NADPH + H+ + Nitrosobenzene <-> N-Hydroxyarylamine + NADP | cytosol | 1.7.1.- | ag:AAK26512 | -

Genes: lagg:B0E33_10030, vei:Veis_0353, phr:C6569_00880, pstg:E8M01_18255, ag:AAK26512

Subsystem: Aminobenzoate degradation